SRR9205688.asm1 (Gibbons-Lab/2021_microbiome_course_data), a genome-scale metabolic model of an organism or community that the file does not name: subsystems with one or two reactions
The model file names no subsystems; reactions are grouped by the subsystem or pathway that their identifiers have in BiGG, VMH, KEGG or MetaCyc, so a group may be only a fragment of its pathway.

Alternate Carbon
- H+ + L-Lactaldehyde + Nicotinamide adenine dinucleotide phosphate - reduced ⇌ 1,3-Propanediol + Nicotinamide adenine dinucleotide phosphate in the cytosol. 1,3-propanediol dehydrogenase, encoded by k141_12_113.
- D-Mannose ⇌ D-Glucose in the cytosol. Manose epimerase, no gene assigned.

Pantothenate and CoA biosynthesis
- 2-Dehydropantoate ⇌ 3-Methyl-2-oxobutanoate + Formaldehyde in the cytosol. 2-dehydropantoate formaldehyde-lyase (3-methyl-2-oxobutanoate-forming) (EC 2.1.2.11, 4.1.2.12), encoded by k141_26_16.
- Beta-Alanine + ATP + (R)-Pantoate → AMP + H+ + (R)-Pantothenate + Diphosphate in the cytosol. Pantoate---beta-alanine ligase (EC 6.3.2.1), encoded by k141_12_72.

Urea cycle and metabolism of amino groups
- 4-Aminobutanal + H2O + Nicotinamide adenine dinucleotide phosphate ⇌ 4-Aminobutanoate + 2 H+ + Nicotinamide adenine dinucleotide phosphate - reduced in the cytosol. 4-Aminobutyraldehyde:NAD+ oxidoreductase (EC 1.2.1.3), no gene assigned.

Transport of unknown mechanism
- 4-Aminobenzoate [cytosol] ⇌ 4-Aminobenzoate [extracellular space]. 4 Aminobenzoate mitochondrial transport via diffusion, no gene assigned.
- Isobutanol [cytosol] → Isobutanol [extracellular space]. IBTOLt, no gene assigned.

PHB byosynthesis
- Acetoacetyl-CoA + H+ + Nicotinamide adenine dinucleotide phosphate - reduced ⇌ (R)-3-Hydroxybutyryl-CoA + Nicotinamide adenine dinucleotide phosphate in the cytosol. Acetoacetyl CoA reductase (EC 1.1.1.36), encoded by k141_59_57.

Aminosugars metabolism
- N-Acetyl-D-glucosamine 6-phosphate ⇌ N-Acetyl-D-glucosamine 1-phosphate in the cytosol. Phosphoacetylglucosamine mutase (EC 5.4.2.3), no gene assigned.

Alternate Carbon, Butanediol Metabolism
- R Acetoin + Coenzyme A + Nicotinamide adenine dinucleotide → Acetaldehyde + Acetyl-CoA + H+ + Nicotinamide adenine dinucleotide - reduced in the cytosol. Acetoin dehydrogenase, encoded by k141_24_171.

Amino acid metabolism: Cysteine and Methionine metabolism
- O Acetyl L homoserine + Hydrogen sulfide → Acetate + L-Homocysteine + H+ in the cytosol. O-aceytlhomoserine thiol lyase, encoded by k141_24_125.

IMP Biosynthesis
- 5-amino-1-(5-phospho-D-ribosyl)imidazole + CO2 ⇌ 5-amino-1-(5-phospho-D-ribosyl)imidazole-4-carboxylate + H+ in the cytosol. Phosphoribosylaminoimidazole carboxylase (EC 4.1.1.21), encoded by k141_27_13 or k141_27_14 or (k141_27_13 and k141_27_14).

Glycerolipid metabolism
- D-Glyceraldehyde + H+ + Nicotinamide adenine dinucleotide phosphate - reduced ⇌ Glycerol + Nicotinamide adenine dinucleotide phosphate in the cytosol. Alcohol dehydrogenase  glycerol  NADP (EC 1.1.1.2, 1.1.1.21, 1.1.1.372, 1.1.1.72), encoded by k141_37_139 or k141_46_23 or k141_58_43.

Ubiquinone Biosynthesis
- 2-Demethylmenaquinone 8 + S-Adenosyl-L-methionine + H+ → S-Adenosyl-L-homocysteine + Menaquinol 8 in the cytosol. S-adenosylmethione:2-demthylmenaquinone methyltransferase (menaquinone 8), encoded by k141_46_215.

beta-Alanine metabolism
- L-Carnosine + H2O → Beta-Alanine + L-Histidine in the cytosol. Nalpha-(beta-alanyl)-L-histidine hydrolase IR, encoded by k141_14_56 or k141_24_20 or k141_66_13.
- Beta-Alanine + Pyruvate ⇌ L-Alanine + Malonate semialdehyde in the cytosol. B alanine pyruvate aminotransferase (EC 2.6.1.18), no gene assigned.

Cofactor and Prosthetic Group Biosynthesis, Pantothenate and CoA Biosynthesis
- ATP + H+ + Pantetheine 4'-phosphate → Dephospho-CoA + Diphosphate in the cytosol. ATP:pantetheine-4'-phosphate adenylyltransferase (EC 2.7.7.3), encoded by k141_70_133.

Sulfur metabolism
- Adenosine 5'-phosphosulfate + Reduced thioredoxin → AMP + 2 H+ + Sulfite + Oxidized thioredoxin in the cytosol. Adenosine 5'-phosphosulfate reductase; (EC 1.8.4.10), encoded by k141_24_36.
- Methanethiol + 3 H2O + 3 Nicotinamide adenine dinucleotide phosphate ⇌ 4 H+ + Methanesulfonate + 3 Nicotinamide adenine dinucleotide phosphate - reduced in the cytosol. Metanesulfonate reductase  NADPH2 (EC 1.8.2.2), no gene assigned.

Urea cycle/amino group metabolism
- L-Arginine + H2O → Ornithine + Urea in the cytosol. Arginase (EC 3.5.3.1), encoded by k141_37_45.

Nicotinate and nicotinamide metabolism
- L-Aspartate + Nicotinamide adenine dinucleotide → 2 H+ + Iminoaspartate + Nicotinamide adenine dinucleotide - reduced in the cytosol. L-aspartate oxidase (EC 1.4.1.21), encoded by k141_23_375.
- L-Aspartate + Nicotinamide adenine dinucleotide phosphate → 2 H+ + Iminoaspartate + Nicotinamide adenine dinucleotide phosphate - reduced in the cytosol. L-aspartate oxidase (EC 1.4.1.21), encoded by k141_23_375.

Cell Envelope Biosynthesis, Cellulose Metabolism
- Cellobiose + H2O → 2 D-Glucose in the periplasm. Beta glucosidase  periplasmic, encoded by k141_23_255.

ROS Detoxification
- 2 Hydrogen peroxide → 2 H2O + O2 in the cytosol. Catalase (EC 1.11.1.21, 1.11.1.6), encoded by k141_46_226 or k141_66_23.
- 2 H+ + 2 Superoxide anion → Hydrogen peroxide + O2 in the cytosol. Superoxide dismutase (EC 1.15.1.1), encoded by k141_23_436.

Other Amino Acid Metabolism
- Choline + Nicotinamide adenine dinucleotide → Betaine aldehyde + H+ + Nicotinamide adenine dinucleotide - reduced in the cytosol. Choline dehydrogenase (EC 1.1.1.1), encoded by k141_37_139 or k141_46_23.

Other function
- Choline + Flavin adenine dinucleotide oxidized → Betaine aldehyde + Flavin adenine dinucleotide reduced in the cytosol. Choline dehydrogenase  FAD dependent (EC 1.1.99.1), encoded by k141_46_23.

Membrane bioenergetics
- 2 H+ [cytosol] + Menaquinol 7 [cytosol] + 0.5 O2 [cytosol] → H2O [cytosol] + 2 H+ [extracellular space] + Menaquinone 7 [cytosol]. Menaquinol oxidase  71 protons, encoded by k141_37_81 or (k141_37_80 and k141_37_81).

Energy Metabolism
- Flavin adenine dinucleotide reduced + Menaquinone 8 → Flavin adenine dinucleotide oxidized + Menaquinol 8 in the cytosol. Menaquinone:FAD oxidoreductase, encoded by k141_44_155 or (k141_44_155 and k141_44_156).
- Hydrogen [cytosol] + 2 H+ [cytosol] + Menaquinone 8 [cytosol] → 2 H+ [extracellular space] + Menaquinol 8 [cytosol]. Hydrogenase (menaquinone8: 2 protons), encoded by k141_25_55.

Cholesterol metabolism
- Farnesyl diphosphate + Isopentenyl diphosphate → Geranylgeranyl diphosphate + Diphosphate in the cytosol. Farnesyltranstransferase (EC 2.5.1.29), encoded by k141_23_117 or k141_3_16 or k141_46_108.

Glucan Metabolism
- Beta-1,3/1,4-glucan (Barley, n=4, Glc beta1->3,4 Glc) + 3 H2O → 4 D-Glucose in the cytosol. Glucan hydrolysis by beta-1,4- and beta-1,3 glucosidase, encoded by k141_23_255 or k141_67_69.
- Beta-1,3/1,4-glucan (Barley, n=6, Glc beta1->3,4 Glc) + 5 H2O → 6 D-Glucose in the cytosol. Glucan hydrolysis by beta-1,4- and beta-1,3 glucosidase, encoded by k141_23_255 or k141_67_69.

Putative Transporters
- 4-Aminobutanoate [cytosol] + L-Glutamate [extracellular space] ⇌ 4-Aminobutanoate [extracellular space] + L-Glutamate [cytosol]. 4-aminobutyrate/glutamate antiport, encoded by k141_23_487.

Glyoxylate Metabolism
- Glyoxylate + H+ + Nicotinamide adenine dinucleotide - reduced → Glycolate + Nicotinamide adenine dinucleotide in the cytosol. Glycolate dehydrogenase (NAD) (EC 1.1.1.26, 1.1.1.29, 1.1.1.79), encoded by k141_44_55.

Photorespiration/Glyoxylate Degredation
- Glyoxylate + H+ + Nicotinamide adenine dinucleotide - reduced + Ammonium → Glycine + H2O + Nicotinamide adenine dinucleotide in the cytosol. Gylcine dehydrogenase (deamidating), encoded by k141_14_60.

Glutathione metabolism
- 2 Reduced glutathione + Hydrogen peroxide → Oxidized glutathione + 2 H2O in the cytosol. Glutathione peridoxase (EC 1.11.1.9), encoded by k141_23_121 or k141_24_152.

Teichoic acid biosynthesis
- All trans Hexaprenyl diphosphate + Isopentenyl diphosphate → All-trans-Heptaprenyl diphosphate + Diphosphate in the cytosol. Trans-hexaprenyltranstransferase (EC 2.5.1.-), encoded by k141_46_108.

Sulfite metabolism
- Mercaptopyruvate + Sulfite → Pyruvate + Thiosulfate in the cytosol. 3-Mercaptopyruvate:Cyanide Sulfurtransferase, no gene assigned.

Citrate cycle (TCA cycle)
- Isocitrate + Nicotinamide adenine dinucleotide ⇌ 2-Oxoglutarate + CO2 + Nicotinamide adenine dinucleotide - reduced in the cytosol. Isocitrate dehydrogenase (NAD) (EC 1.1.1.286, 1.1.1.41), encoded by k141_60_34.

Fatty acid elongation
- Acetyl-CoA + 20 H+ + 7 Malonyl CoA + 14 Nicotinamide adenine dinucleotide phosphate - reduced → 7 CO2 + 8 Coenzyme A + 6 H2O + Hexadecanoate (n-C16:0) + 14 Nicotinamide adenine dinucleotide phosphate in the cytosol. B-ketoacyl synthetase (palmitate, n-C16:0) (EC 2.3.1.41, 2.3.1.85), encoded by (k141_11_8 and k141_23_498) or (k141_11_8 and k141_12_2 and k141_59_57) or (k141_11_8 and k141_12_2 and k141_23_498 and k141_46_213 and k141_59_57).

Laminarine Metabolism
- H2O + Laminaribiose → 2 D-Glucose in the cytosol. Laminaribiase, encoded by k141_23_255 or k141_67_69.

Lysine metabolism
- L-Lysine ⇌ D-Lysine in the cytosol. Lysine racemase (EC 5.1.1.5, 5.1.1.9), encoded by k141_67_41.

Mannan Metabolism
- H2O + Mannotriose (beta-1,4) → D-Mannose + Mannobiose (beta-1,4) in the cytosol. Mannase, encoded by k141_41_17.
- H2O + Mannobiose (beta-1,4) → 2 D-Mannose in the cytosol. Mannase, encoded by k141_41_17.

Cofactor and Prosthetic Group Biosynthesis, Terpenoid backbone biosynthesis
- 2-C-methyl-D-erythritol 4-phosphate + CTP + H+ → 4-(cytidine 5'-diphospho)-2-C-methyl-D-erythritol + Diphosphate in the cytosol. 2-C-methyl-D-erythritol 4-phosphate cytidylyltransferase, encoded by k141_12_65.

Inositol phosphate metabolism
- D-Glucose 6-phosphate → 1D-myo-Inositol 1-phosphate in the cytosol. Myo Inositol 1 phosphate synthase (EC 5.5.1.4), no gene assigned.

Cofactor biosynthesis: Folate biosynthesis
- 2 H+ + 5,10-Methylenetetrahydrofolate + Nicotinamide adenine dinucleotide phosphate - reduced → 5-Methyltetrahydrofolate + Nicotinamide adenine dinucleotide phosphate in the cytosol. 5, 10 methylenetetrahydrofolate reductase NADPH (EC 1.5.1.20), encoded by k141_70_46 or k141_70_47.

Other
- H+ + Ammonia ⇌ Ammonium in the cytosol. Ammomnium proton dissociation, spontaneous (no gene).

NO3 transport
- Nitrate [extracellular space] ⇌ Nitrate [cytosol]. Nitrate transport, extracellular, no gene assigned.

Biomass and maintenance functions
- ATP + H2O → ADP + H+ + Phosphate in the cytosol. Nucleoside-triphosphatase (ATP) (EC 3.6.1.15, 3.6.1.3, 3.6.1.5, 3.6.1.8, 3.6.3.1, 3.6.3.10, 3.6.3.11, 3.6.3.12, 3.6.3.14, 3.6.3.15, 3.6.3.16, 3.6.3.17, 3.6.3.18, 3.6.3.19, 3.6.3.2, 3.6.3.20, 3.6.3.21, 3.6.3.22, 3.6.3.23, 3.6.3.24, 3.6.3.25, 3.6.3.26, 3.6.3.27, 3.6.3.28, 3.6.3.29, 3.6.3.3, 3.6.3.30, 3.6.3.31, 3.6.3.32, 3.6.3.33, 3.6.3.34, 3.6.3.35, 3.6.3.36, 3.6.3.37, 3.6.3.38, 3.6.3.39, 3.6.3.4, 3.6.3.40, 3.6.3.41, 3.6.3.42, 3.6.3.43, 3.6.3.44, 3.6.3.46, 3.6.3.47, 3.6.3.48, 3.6.3.49, 3.6.3.5, 3.6.3.50, 3.6.3.51, 3.6.3.52, 3.6.3.53, 3.6.3.54, 3.6.3.6, 3.6.3.7, 3.6.3.8, 3.6.3.9, 3.6.4.1, 3.6.4.10, 3.6.4.11, 3.6.4.12, 3.6.4.13, 3.6.4.2, 3.6.4.3, 3.6.4.4, 3.6.4.5, 3.6.4.6, 3.6.4.7, 3.6.4.8, 3.6.4.9), encoded by k141_23_144 or k141_44_209.
- ATP + H2O → ADP + H+ + Phosphate in the cytosol. ATP maintenance requirement (EC 3.6.1.15, 3.6.1.3, 3.6.1.5), no gene assigned.

Nitrite metabolism
- Nitrate + Reduced thioredoxin → H2O + Nitrite + Oxidized thioredoxin in the cytosol. NTRARz, encoded by k141_23_121.

Ubiquinone and other terpenoid-quinone biosynthesis
- All-trans-Heptaprenyl diphosphate + Isopentenyl diphosphate → All-trans-Octaprenyl diphosphate + Diphosphate in the cytosol. R05611, no gene assigned.

Vitamin B6 metabolism
- 2-Oxoglutarate + Pyridoxamine 5'-phosphate → D-Glutamate + Pyridoxal 5'-phosphate in the cytosol. P52O, no gene assigned.

Gluconeogenesis
- H+ + Lipoamide + Pyruvate → S-Acetyldihydrolipoamide + CO2 in the cytosol. Pyruvate dehydrogenase (lipoamide) (EC 1.2.4.1), encoded by k141_24_171.
- S-Acetyldihydrolipoamide + Coenzyme A ⇌ Acetyl-CoA + Dihydrolipoamide in the cytosol. Pyruvate dehydrogenase (dihydrolipoamide) reversible (EC 2.3.1.12, 2.3.1.168), no gene assigned.

Aromatic Compounds Degradation, Phenylacetyl CoA Catabolom
- H2O + Phenethylamine + Pyrroloquinoline-quinone → Ammonium + Phenylacetaldehyde + Reduced pyrroloquinoline-quinone in the periplasm. Phenethylamine pqq  oxidoreductase  deaminating, no gene assigned.

Vitamins and Cofactor Biosynthesis
- D-4'-Phosphopantothenate + CTP + L-Cysteine → N-((R)-4-Phosphopantothenoyl)-L-cysteine + CDP + H+ + Phosphate in the cytosol. Phosphopantothenate-cysteine ligase (EC 6.3.2.5), encoded by k141_23_393.

CoA Biosynthesis
- D-4'-Phosphopantothenate + ATP + L-Cysteine → N-((R)-4-Phosphopantothenoyl)-L-cysteine + AMP + H+ + Diphosphate in the cytosol. 4'-Phosphopantothenate:L-cysteine ligase (EC 6.3.2.5), encoded by k141_23_393.

Translation
- Alpha-D-Ribose 5-phosphate + Uracil → H2O + Pseudouridine 5 phosphate in the cytosol. Pseudouridylate synthase, encoded by k141_23_16.

PEP-dependent transporter
- Phosphoenolpyruvate [cytosol] + D-Sorbitol [extracellular space] → Pyruvate [cytosol] + D-Sorbitol 6-phosphate [cytosol]. D-sorbitol transport via PEP:Pyr PTS, encoded by k141_59_62.

Glycogen and sucrose metabolism
- D-Fructose 6-phosphate + UDPglucose → H+ + Sucrose 6-phosphate + UDP in the cytosol. Sucrose phosphate synthase (EC 2.4.1.14), encoded by k141_23_149.

Thiamine metabolism
- ATP + Thiamin → AMP + H+ + Thiamine diphosphate in the cytosol. Thiamine diphosphokinase (EC 2.7.6.2), no gene assigned.

Tryptophan metabolism
- 2-Oxoglutarate + L-Tryptophan ⇌ L-Glutamate + Indolepyruvate in the cytosol. Tryptophan transaminase (EC 2.6.1.27), encoded by k141_37_69 or k141_44_30.

Aminosugar metabolism
- H2O + UDP-N-acetyl-D-glucosamine ⇌ N-Acetyl-D-mannosamine + H+ + UDP in the cytosol. UDP-N-acetyl-D-glucosamine 2-epimerase (Hydrolysis) (EC 3.2.1.183, 5.1.3.14, 5.1.3.7), encoded by k141_23_51 or k141_46_146.
- UDP-N-acetyl-D-glucosamine ⇌ UDP-N-acetyl-D-galactosamine in the cytosol. UDP-N-acetylglucosamine 4-epimerase (EC 5.1.3.2, 5.1.3.7), encoded by k141_23_51 or k141_58_70.

Peptidoglycan Metabolism
- Undecaprenyl-diphospho-N-acetylmuramoyl-L-alanyl-gamma-D-glutamyl-L-lysyl-D-alanyl-D-alanine + UDP-N-acetyl-D-glucosamine → H+ + Undecaprenyl-diphospho-N-acetylmuramoyl-(N-acetylglucosamine)-L-alanyl-gamma-D-glutamyl-L-lysyl-D-alanyl-D-alanine + UDP in the cytosol. UDP-N-acetylglucosamine-N-acetylmuramyl-(pentapeptide)pyrophosphoryl-undecaprenol N-acetylglucosamine transferase (EC 2.4.1.227), encoded by k141_46_89.